One subsystem of AGORA2 Escherichia coli 2788150, a genome-scale metabolic model of Escherichia coli 2788150, version 2.01: 8 reactions and 19 genes.

1. Aminobutyraldehyde Dehydrogenase, EC 1.2.1.-, 1.2.1.19, 1.2.1.3
   4-Aminobutanal + H2O + NAD+ => 4-Aminobutanoate + 2 H+ + NADH  (cytosol)
   Genes: (WP_000138608.1 or WP_001075711.1 or WP_000183978.1 or WP_000115957.1 or WP_000153502.1) or EC2788150_RS17485 or (EC2788150_RS07705 or WP_000799956.1 or WP_001289162.1) or EC2788150_RS17615
   Rhea 19108; KEGG R02549; MetaNetX MNXR95191

2. 4-Aminobutyraldehyde:nad[c]+ oxidoreductase, EC 1.2.1.3
   4-Aminobutanal + H2O + NADP+ <=> 4-Aminobutanoate + 2 H+ + NADPH  (cytosol)
   Genes: WP_000183978.1 or WP_000115957.1 or WP_000153502.1 or WP_000138608.1 or WP_001075711.1
   MetaNetX MNXR14923

3. Aspartate 1-Decarboxylase, EC 4.1.1.11, 4.1.1.15
   L-aspartate + H+ => beta-alanine + CO2  (cytosol)
   Genes: 1116017.3.126.peg
   Rhea 19500; KEGG R00489; MetaNetX MNXR96077

4. beta-Alanyl-N(pai)-methyl-L-histidine hydrolase
   Anserine + H2O <=> 3-Methylhistidine + beta-alanine  (cytosol)
   Genes: WP_000444561.1

5. N-(D-1-carboxyethyl)-beta-alanine:NAD+ oxidoreductase(beta-alanine-forming)
   beta-Alanopine + H2O + NAD+ <=> beta-alanine + H+ + NADH + Pyruvate  (cytosol)
   Genes: EC2788150_RS24555 or WP_001721027.1

6. N-Acetyl-beta-alanine amidohydrolase
   H2O + N-Acetyl-beta-alanine <=> Acetate + beta-alanine  (cytosol)
   Genes: WP_001326138.1 or WP_000271153.1 or EC2788150_RS21460

7. beta-Alanyl-CoA cmmonia-lyase
   beta-Alanyl-CoA <=> H+ + Ammonium + acryloyl-CoA(4-)  (cytosol)
   Genes: EC2788150_RS04810 or WP_001230068.1

8. Beta-Aminopropion Aldehyde:NAD+ Oxidoreductase
   beta-Aminopropion aldehyde + H2O + NAD+ => beta-alanine + 2 H+ + NADH  (cytosol)
   Genes: (WP_000183978.1 or WP_000115957.1 or WP_000153502.1 or WP_000138608.1 or WP_001075711.1) or EC2788150_RS17615
   MetaNetX MNXR95891

Genes: WP_000138608.1, WP_001075711.1, WP_000183978.1, WP_000115957.1, WP_000153502.1, EC2788150_RS17485, EC2788150_RS07705, WP_000799956.1, WP_001289162.1, EC2788150_RS17615, 1116017.3.126.peg, EC2788150_RS04810, WP_001230068.1, WP_000444561.1, EC2788150_RS24555, WP_001721027.1, WP_001326138.1, WP_000271153.1, EC2788150_RS21460

Subsystem: Beta-alanine metabolism